TCA cycle in Pseudomonas putida KT2440
Subsystem of m9-EX_glc_e7.44-EX_h2o2_e0.5-oxidative_stress_60minContext_Model (extrevaro/e-merlin), a genome-scale metabolic model of Pseudomonas putida KT2440. It holds 4 reactions and 4 genes.
The model file names no subsystems; reactions are grouped by the subsystem or pathway that their identifiers have in BiGG, VMH, KEGG or MetaCyc, so a group may be only a fragment of its pathway.

1. Pyruvate dehydrogenase (dihydrolipoamide dehydrogenase) reversible, EC 1.8.1, 1.8.1.4
   Dihydrolipoamide C8H17NOS2 + Nicotinamide adenine dinucleotide <-> H+ + Lipoamide C8H15NOS2 + Nicotinamide adenine dinucleotide - reduced  (cytosol)
   Genes: PP_4187 or PP_5366

2. Oxoglutarate dehydrogenase (lipoamide), EC 1.2.4.2
   2-Oxoglutarate + H+ + Lipoamide C8H15NOS2 <-> CO2 + S Succinyldihydrolipoamide C12H20NO4S2  (cytosol)
   Genes: PP_4189

3. Oxoglutarate dehydrogenase (dihydrolipoamide S-succinyltransferase), EC 2.3.1.61
   Coenzyme A + S Succinyldihydrolipoamide C12H20NO4S2 -> Dihydrolipoamide C8H17NOS2 + Succinyl-CoA  (cytosol)
   Genes: PP_4188

4. Oxoglutarate dehydrogenase (dihydrolipoamide S-succinyltransferase), EC 2.3.1.61
   Coenzyme A + S Succinyldihydrolipoamide C12H20NO4S2 <-> Dihydrolipoamide C8H17NOS2 + Succinyl-CoA  (cytosol)
   Genes: PP_4188

Genes: PP_4187, PP_5366, PP_4188, PP_4189